AGORA2 Enterococcus faecalis 7330112 3: Nucleotide interconversion
Organism: Enterococcus faecalis 7330112 3
70 reactions and 35 genes.

reaction | equation | compartment | EC | gene rule | PMID
2,3-Cyclic UMP 3-nucleotidohydrolase | 2,3-cyclic UMP(1-) + Water → 3-UMP(2-) + proton | cytosol | 3.1.4.16 | Q9S_RS17120 or Q9S_RS05315 | -
2,3-Cyclic CMP 3-nucleotidohydrolase | 2,3-Cyclic CMP + Water → 3-cmp + proton | cytosol | 3.1.4.16 | Q9S_RS05315 or Q9S_RS17120 | -
2,3-Cyclic AMP 3-nucleotidohydrolase | 2,3-Cyclic AMP + Water → 3-AMP(2-) + proton | cytosol | 3.1.4.16 | Q9S_RS17120 or Q9S_RS05315 | -
2,3-Cyclic GMP 3-nucleotidohydrolase | 2,3-Cyclic GMP + Water → 3-GMP + proton | cytosol | 3.1.4.16 | Q9S_RS05315 or Q9S_RS17120 | -
Adenylate Kinase | AMP + ATP ⇌ 2 ADP | cytosol | 2.7.4.3 | 1151199.3.2745_17.peg | -
adenylate kinase (Inorganic triphosphate) | AMP + triphosphate(5-) ⇌ ADP + Diphosphate | cytosol | 2.7.4.3 | Q9S_RS17640 | -
Adentylate Kinase (GTP) | AMP + GTP ⇌ ADP + GDP | cytosol | 2.7.4.10, 2.7.4.4 | 1151199.3.2745_17.peg | -
Adenylate Cyclase | ATP → 3,5-cyclic AMP(1-) + Diphosphate | cytosol | 4.6.1.1 | Q9S_RS06130 or Q9S_RS06130 | -
ADPribose Diphosphatase | ADPribose + Water → AMP + 2 proton + alpha-D-Ribose 5-phosphate | cytosol | 3.6.1.13 | Q9S_RS06010 | -
3, 5-Bisphosphate Nucleotidase | Water + adenosine 3,5-bismonophosphate(4-) → AMP + hydrogenphosphate | cytosol | 3.1.3.7, 3.1.3.97 | - | -
ATPcytidine 5-Phosphotransferase | ATP + Cytidine → ADP + CMP + proton | cytosol | 2.7.1.213, 2.7.1.48 | Q9S_RS14090 | -
cytidine kinase (GTP) | Cytidine + GTP → CMP + GDP + proton | cytosol | 2.7.1.213, 2.7.1.48 | Q9S_RS14090 | -
Cytidylate Kinase (CMP) | ATP + CMP ⇌ ADP + CDP | cytosol | 2.7.4.14, 2.7.4.25 | Q9S_RS10715 | -
adenylate kinase (CTP) | AMP + CTP ⇌ ADP + CDP | cytosol | - | 1151199.3.2745_17.peg | -
Nucleoside-Diphosphate Kinase (ATP:CDP) | ATP + CDP ⇌ ADP + CTP | cytosol | 2.7.4.6 | Q9S_RS12975 | -
ribonucleoside-triphosphate reductase (CTP) | CTP + Reduced thioredoxin → dCTP + Water + Oxidized thioredoxin | cytosol | 1.17.4.2 | Q9S_RS05755 | -
adenylate kinase (dCTP) | AMP + dCTP ⇌ ADP + dCDP | cytosol | - | 1151199.3.2745_17.peg | -
Cytidylate Kinase (dCMP) | ATP + dCMP ⇌ ADP + dCDP | cytosol | 2.7.4.13, 2.7.4.14, 2.7.4.25 | Q9S_RS10715 | -
Nucleoside-Diphosphate Kinase (ATP:dCDP) | ATP + dCDP ⇌ ADP + dCTP | cytosol | 2.7.4.6 | Q9S_RS12975 | -
Ribonucleoside-Diphosphate Reductase (CDP) | CDP + Reduced thioredoxin → dCDP + Water + Oxidized thioredoxin | cytosol | 1.17.4.1 | Q9S_RS15830 and (Q9S_RS15820 or Q9S_RS11015) and Q9S_RS15825 | -
Deoxyuridine Kinase (ATP:Deoxyuridine) | ATP + Deoxyuridine → ADP + dUMP + proton | cytosol | 2.7.1.145, 2.7.1.21 | Q9S_RS06665 | -
Thymidylate Synthase | dUMP + 5,10-Methylenetetrahydrofolate → 7,8-Dihydrofolate + dTMP | cytosol | 2.1.1.45 | 1151199.3.1373_20.peg | -
DTMP Kinase | ATP + dTMP → ADP + dTDP | cytosol | 2.7.4.12, 2.7.4.13, 2.7.4.9 | Q9S_RS05705 | -
adenylate kinase (dTTP) | AMP + dTTP ⇌ ADP + dTDP | cytosol | - | 1151199.3.2745_17.peg | -
Nucleoside-Diphosphate Kinase (ATP:dTDP) | ATP + dTDP ⇌ ADP + dTTP | cytosol | 2.7.4.6 | Q9S_RS12975 | -
Deoxyuridine Phosphorylase | Deoxyuridine + hydrogenphosphate ⇌ 2-Deoxy-D-ribose 1-phosphate + uracil | cytosol | 2.4.2.1, 2.4.2.2, 2.4.2.3, 2.4.2.4 | (Q9S_RS17455 or Q9S_RS17450) or Q9S_RS17400 | -
Inosine hydrolase | Water + Inosine → Hypoxanthine + D-ribose | cytosol | 3.2.2.8 | Q9S_RS09065 | -
hypoxanthine dehydrogenase | Water + Hypoxanthine + Nicotinamide adenine dinucleotide → proton + Nicotinamide adenine dinucleotide - reduced + Xanthine | cytosol | 1.17.1.4 | Q9S_RS06595 or Q9S_RS06595 | -
Purine-Nucleoside Phosphorylase (Xanthosine) | hydrogenphosphate + xanthosine ⇌ alpha-D-Ribose 1-phosphate + Xanthine | cytosol | 2.4.2.-, 2.4.2.1 | Q9S_RS17450 or Q9S_RS17455 | -
Purine-Nucleoside Phosphorylase (Adenosine) | Adenosine + hydrogenphosphate ⇌ Adenine + alpha-D-Ribose 1-phosphate | cytosol | 2.4.2.1 | Q9S_RS17450 or Q9S_RS17455 | -
adenine deaminase | Adenine + Water + proton → Hypoxanthine + Ammonium | cytosol | 3.5.4.2 | Q9S_RS11990 | -
Nucleoside-Diphosphate Kinase (ATP:GDP) | ATP + GDP ⇌ ADP + GTP | cytosol | 2.7.4.6 | Q9S_RS12975 | -
Nucleoside-Diphosphate Kinase (ATP:UDP) | ATP + UDP ⇌ ADP + UTP | cytosol | 2.7.4.6 | 1151199.3.1833_16.peg | -
CTP Synthase (NH3) | ATP + Ammonium + UTP → ADP + CTP + 2 proton + hydrogenphosphate | cytosol | 6.3.4.2 | Q9S_RS12355 | -
UTPcytidine 5-phosphotransferase | Cytidine + UTP → CMP + proton + UDP | cytosol | 2.7.1.48 | Q9S_RS14090 | -
ribonucleoside-triphosphate reductase (UTP) | Reduced thioredoxin + UTP → dUTP + Water + Oxidized thioredoxin | cytosol | 1.17.4.2 | Q9S_RS05755 | -
adenylate kinase (dUTP) | AMP + dUTP ⇌ ADP + dUDP | cytosol | - | 1151199.3.2745_17.peg | -
Nucleoside-Diphosphate Kinase (ATP:dUDP) | ATP + dUDP ⇌ ADP + dUTP | cytosol | 2.7.4.6 | Q9S_RS12975 | -
Uridine triphosphate:AMP phosphotransferase | AMP + UTP ⇌ ADP + UDP | cytosol | 2.7.4.10 | 1151199.3.2745_17.peg | -
5-Nucleotidase (AMP) | AMP + Water → Adenosine + hydrogenphosphate | cytosol | 3.1.3.5 | Q9S_RS17120 | -
Ribonucleoside-Diphosphate Reductase (ADP) | ADP + Reduced thioredoxin → dADP + Water + Oxidized thioredoxin | cytosol | 1.17.4.1 | Q9S_RS15825 and (Q9S_RS11015 or Q9S_RS15820) and Q9S_RS15830 | -
adenylate kinase (dATP) | AMP + dATP ⇌ ADP + dADP | cytosol | - | 1151199.3.2745_17.peg | -
guanylate kinase (GMPdATP) | dATP + GMP ⇌ dADP + GDP | cytosol | 2.7.4.8 | Q9S_RS04335 or Q9S_RS06475 | -
Nucleoside-Diphosphate Kinase (ATP:dADP) | ATP + dADP ⇌ ADP + dATP | cytosol | 2.7.4.6 | Q9S_RS12975 | -
ATP:AMP Phosphotransferase Ec:2.7.4.11 | ATP + dAMP(2-) ⇌ ADP + dADP | cytosol | 2.7.4.11 | Q9S_RS17640 | -
Ribonucleoside-Diphosphate Reductase (GDP) | GDP + Reduced thioredoxin → dGDP + Water + Oxidized thioredoxin | cytosol | 1.17.4.1 | Q9S_RS15830 and Q9S_RS15825 and (Q9S_RS11015 or Q9S_RS15820) | -
adenylate kinase (dGTP) | AMP + dGTP ⇌ ADP + dGDP | cytosol | - | 1151199.3.2745_17.peg | -
Deoxyguanylate Kinase (dGMP:ATP) | ATP + dGMP ⇌ ADP + dGDP | cytosol | 2.7.4.12, 2.7.4.13, 2.7.4.8 | Q9S_RS06475 or Q9S_RS04335 | -
Nucleoside-Diphosphate Kinase (ATP:dGDP) | ATP + dGDP ⇌ ADP + dGTP | cytosol | 2.7.4.6 | Q9S_RS12975 | -
Ribonucleoside-Diphosphate Reductase (UDP) | Reduced thioredoxin + UDP → dUDP + Water + Oxidized thioredoxin | cytosol | 1.17.4.1 | Q9S_RS15830 and (Q9S_RS11015 or Q9S_RS15820) and Q9S_RS15825 | -
ribonucleoside-triphosphate reductase (ATP) | ATP + Reduced thioredoxin → dATP + Water + Oxidized thioredoxin | cytosol | 1.17.4.2 | Q9S_RS05755 | -
ribonucleoside-triphosphate reductase (GTP) | GTP + Reduced thioredoxin → dGTP + Water + Oxidized thioredoxin | cytosol | 1.17.4.2 | Q9S_RS05755 | -
Thymidine Kinase (ATP:Thymidine) | ATP + Thymidine → ADP + dTMP + proton | cytosol | 2.7.1.145, 2.7.1.21 | Q9S_RS06665 | -
uridylate kinase (UMP) | ATP + UMP → ADP + UDP | cytosol | 2.7.4.22 | 1151199.3.709_15.peg | -
Adenylosuccinate Synthase | L-aspartate + GTP + IMP → N6-(1,2-Dicarboxyethyl)-AMP + GDP + 2 proton + hydrogenphosphate | cytosol | 6.3.4.4 | 1151199.3.2596.peg | -
ITPcytidine 5-phosphotransferase | Cytidine + ITP(3-) → CMP + proton + IDP(3-) | cytosol | 2.7.4.14 | Q9S_RS10715 | -
Nucleoside-Diphosphate Kinase (ATP:IDP) | ATP + IDP(3-) ⇌ ADP + ITP(3-) | cytosol | 2.7.4.6 | Q9S_RS12975 | -
Deoxyadenosine Deaminase | 2-deoxyadenosine + Water + proton → Deoxyinosine + Ammonium | cytosol | 3.5.4.4 | Q9S_RS17390 | -
Deoxyadenosine Kinase | ATP + 2-deoxyadenosine → ADP + dAMP(2-) + proton | cytosol | 2.7.1.145, 2.7.1.74, 2.7.1.76 | Q9S_RS14460 and Q9S_RS14460 | -
5-Nucleotidase (dAMP) | dAMP(2-) + Water → 2-deoxyadenosine + hydrogenphosphate | cytosol | 3.1.3.5, 3.1.3.89 | Q9S_RS17120 | -
Guanylate Kinase (GMP:ATP) | ATP + GMP ⇌ ADP + GDP | cytosol | 2.7.4.8 | Q9S_RS06475 or Q9S_RS04335 | -
GMP Reductase | GMP + 2 proton + Nicotinamide adenine dinucleotide phosphate - reduced → IMP + Nicotinamide adenine dinucleotide phosphate + Ammonium | cytosol | 1.7.1.7 | 1151199.3.680.peg | -
IMP Dehydrogenase | Water + IMP + Nicotinamide adenine dinucleotide → proton + Nicotinamide adenine dinucleotide - reduced + Xanthosine 5-phosphate | cytosol | 1.1.1.205 | 1151199.3.1060_19.peg or 1151199.3.2690_19.peg | -
GMP Synthase | ATP + L-glutamine + Water + Xanthosine 5-phosphate → AMP + L-glutamate + GMP + 2 proton + Diphosphate | cytosol | 6.3.5.2 | 1151199.3.2543_17.peg | -
5-Nucleotidase (GMP) | GMP + Water → Guanosine + hydrogenphosphate | cytosol | 3.1.3.5 | Q9S_RS17120 | -
Guanosine ribohydrolase | Guanosine + Water → Guanine + D-ribose | cytosol | 3.2.2.1 | Q9S_RS09065 | -
5-Nucleotidase (XMP) | Water + Xanthosine 5-phosphate → hydrogenphosphate + xanthosine | cytosol | 3.1.3.5 | Q9S_RS17120 | -
Xanthosine hydrolase | Water + xanthosine → D-ribose + Xanthine | cytosol | 3.2.2.8 | Q9S_RS09065 | -
5-Nucleotidase (dGMP) | dGMP + Water → Deoxyguanosine + hydrogenphosphate | cytosol | 3.1.3.5, 3.1.3.89 | Q9S_RS17120 | -
ATP:Deoxyguanosine 5-Phosphotransferase | ATP + Deoxyguanosine → ADP + dGMP + proton | cytosol | 2.7.1.113 | Q9S_RS14460 and Q9S_RS14460 | -